A KEGG organism pathway
Organism: Streptomyces sp. CA-256286 (Prokaryotes > Bacteria > Actinomycetota > Streptomyces)
The steps and any description are KEGG's general ones. This genome's genes are matched to them by orthology.
Only part of this genome's gene assignments is listed here.

[Reaction sequence 1 (genes listed for only part of it)]
Step 1: L-Aspartate => 4-Phospho-L-aspartate. Reaction R00480.
Step 2: 4-Phospho-L-aspartate => L-Aspartate 4-semialdehyde. Reaction R02291.
Step 3: L-Aspartate 4-semialdehyde => L-2,4-Diaminobutanoate. L-Glutamate + L-Aspartate 4-semialdehyde <=> 2-Oxoglutarate + L-2,4-Diaminobutanoate (R06977, EC 2.6.1.76). Catalysed by diaminobutyrate-2-oxoglutarate transaminase: ectB_1 (JHY03_13370), JHY03_54380, ectB_2 (JHY03_70300).
Step 4: L-2,4-Diaminobutanoate => N(gamma)-Acetyldiaminobutyrate. L-2,4-Diaminobutanoate + Acetyl-CoA <=> N(gamma)-Acetyldiaminobutyrate + CoA (R06978, EC 2.3.1.178). Catalysed by L-2,4-diaminobutyric acid acetyltransferase: JHY03_00390, ectA_1 (JHY03_13360), ectA_2 (JHY03_70310).
Step 5: N(gamma)-Acetyldiaminobutyrate => Ectoine. N(gamma)-Acetyldiaminobutyrate <=> H2O + Ectoine (R06979, EC 4.2.1.108). Catalysed by L-ectoine synthase: ectC_1 (JHY03_00400), ectC_2 (JHY03_13380), ectC_3 (JHY03_70350).

[Reaction sequence 2 (genes listed for only part of it)]
Step 1: 3-Phospho-D-glycerate <=> 3-Phosphonooxypyruvate. Reaction R01513.
Step 2: 3-Phosphonooxypyruvate <=> O-Phospho-L-serine. O-Phospho-L-serine + 2-Oxoglutarate <=> 3-Phosphonooxypyruvate + L-Glutamate (R04173, EC 2.6.1.52). Catalysed by phosphoserine aminotransferase: serC (JHY03_40380).
Step 3: O-Phospho-L-serine => L-Serine. O-Phospho-L-serine + H2O <=> L-Serine + Orthophosphate (R00582, EC 3.1.3.3). Catalysed by phosphoserine phosphatase: serB (JHY03_12820).

[Reaction sequence 3 (genes listed for only part of it)]
Step 1: Glycine + Lipoylprotein => [Protein]-S8-aminomethyldihydrolipoyllysine + CO2. Reaction R03425.
Step 2: [Protein]-S8-aminomethyldihydrolipoyllysine + Tetrahydrofolate <=> Dihydrolipoylprotein + 5,10-Methylenetetrahydrofolate + Ammonia (R04125, EC 2.1.2.10). Catalysed by glycine cleavage system T protein (aminomethyltransferase): gcvT (JHY03_51270).
Step 3: Dihydrolipoylprotein => Lipoylprotein. Dihydrolipoylprotein + NAD+ <=> Lipoylprotein + NADH + H+ (R03815, EC 1.8.1.4). Catalysed by dihydrolipoyl dehydrogenase: lpdA (JHY03_16570).
Step 4: From the substrate of step 2: Glycine + Tetrahydrofolate => Ammonia + 5,10-Methylenetetrahydrofolate. Glycine + Tetrahydrofolate + NAD+ <=> 5,10-Methylenetetrahydrofolate + Ammonia + CO2 + NADH + H+ (R01221, EC 1.4.1.27). Catalysed by dihydrolipoyl dehydrogenase: lpdA; glycine cleavage system T protein (aminomethyltransferase): gcvT; glycine cleavage system H protein: gcvH (JHY03_51260).

[Further reactions]
* L-Homoserine => O-Phospho-L-homoserine. ATP + L-Homoserine <=> ADP + O-Phospho-L-homoserine (R01771, EC 2.7.1.39). Catalysed by homoserine kinase: JHY03_49690.
* O-Phospho-L-homoserine => L-Threonine. O-Phospho-L-homoserine + H2O <=> L-Threonine + Orthophosphate (R01466, EC 4.2.3.1). Catalysed by threonine synthase: JHY03_38950.
* L-Cystathionine <=> L-Cysteine. L-Cystathionine + H2O <=> L-Cysteine + Ammonia + 2-Oxobutanoate (R01001, EC 4.4.1.1). Catalysed by cystathionine gamma-lyase: JHY03_34660.
* L-Serine => L-Tryptophan. L-Serine + Indoleglycerol phosphate <=> L-Tryptophan + D-Glyceraldehyde 3-phosphate + H2O (R02722, EC 4.2.1.20). Catalysed by tryptophan synthase alpha chain: JHY03_15110.
* D-Glycerate => 2-Phospho-D-glycerate. D-Glycerate + ATP <=> 2-Phospho-D-glycerate + ADP (R08572, EC 2.7.1.165). Catalysed by glycerate 2-kinase: JHY03_51050, JHY03_59950.

Name of this pathway: Glycine, serine and threonine metabolism - Streptomyces sp. CA-256286
KEGG pathway stcz00260
Class: Metabolism > Amino acid metabolism

[Modules complete in this genome]
* Ectoine biosynthesis, aspartate => ectoine (M00033)
